Organism: Saccharomyces cerevisiae S288C
Source: YMDB

Proteins:
Probable 1-acyl-sn-glycerol-3-phosphate acyltransferase (SLC1, YDL052C, P33333); Glycerol-3-phosphate O-acyltransferase 1 (GPT1, YBL011W, P32784); Glycerol-3-phosphate O-acyltransferase 2 (GPT2, YKR067W, P36148); Lysophospholipid acyltransferase (ALE1, YOR175C, Q08548); CDP-diacylglycerol--glycerol-3-phosphate 3-phosphatidyltransferase (PGS1, YCL004W, P25578); Phosphatidate cytidylyltransferase (CDS1, YBR029C, P38221); Cardiolipin synthase (CRD1, YDL142C, Q07560); Lipase 5 (TGL5, YOR081C, Q12043); Lipase 4 (TGL4, YKR089C, P36165); Phosphatidylglycerophosphatase GEP4, mitochondrial (GEP4, YHR100C, P38812); Taz1p (N1NWI7); Cld1p (N1P9W4); Mitochondrial distribution and morphology protein 35 (MDM35, YKL053C-A, O60200); Mitochondrial distribution and morphology protein 10 (MDM10, YAL010C, P18409); Maintenance of mitochondrial morphology protein 1 (MMM1, YLL006W, P41800); Mitochondrial distribution and morphology protein 34 (MDM34, YGL219C, P53083); Phosphatidate cytidylyltransferase, mitochondrial (TAM41, YGR046W, P53230); Protein UPS1, mitochondrial (UPS1, YLR193C, Q05776); Lysophosphatidic acid:oleoyl-CoA acyltransferase 1 (LOA1, YPR139C, Q06508); Mitochondrial distribution and morphology protein 12 (MDM12, YOL009C, Q92328)

Metabolites:
Coenzyme A; Glycerol 3-phosphate; Pyrophosphate; LPA(16:0/0:0); Cytidine triphosphate; Palmityl-CoA; Dihydroxyacetone phosphate; Cytidine monophosphate; NADPH; NADP; hexadec-2-enoyl-CoA; palmitoyl-CoA; hydron; water; phosphate; PA(16:0/16:1(9Z)); CL(14:1(9Z)/14:1(11Z)/14:1(9Z)/22:0); 1-MLCL(0:0/16:0/16:0/16:0); 2-MLCL(16:0/16:0/16:0/0:0); CDP-DG(14:1(9Z)/14:1(11Z)); CDP-DG(14:1(9Z)/22:0); PA(14:1(9Z)/14:1(11Z)); PGP(16:0/16:0); PG(16:0/16:0); Glycerone phosphate

Reactions of these enzymes among the pathway's metabolites:
1. PA(14:1(9Z)/14:1(11Z)) + Hydrogen Ion + Cytidine triphosphate => Pyrophosphate + CDP-DG(14:1(9Z)/14:1(11Z)); enzyme: Phosphatidate cytidylyltransferase (CDS1), Phosphatidate cytidylyltransferase, mitochondrial (TAM41)
2. CDP-DG(14:1(9Z)/14:1(11Z)) + Glycerol 3-phosphate => PGP(16:0/16:0) + Hydrogen Ion + Cytidine monophosphate; enzyme: CDP-diacylglycerol--glycerol-3-phosphate 3-phosphatidyltransferase (PGS1)
3. PGP(16:0/16:0) + water => phosphate + PG(16:0/16:0); enzyme: Phosphatidylglycerophosphatase GEP4, mitochondrial (GEP4)
4. PG(16:0/16:0) + CDP-DG(14:1(9Z)/22:0) => Cytidine monophosphate + Hydrogen Ion + CL(14:1(9Z)/14:1(11Z)/14:1(9Z)/22:0); enzyme: Cardiolipin synthase (CRD1)
5. CL(14:1(9Z)/14:1(11Z)/14:1(9Z)/22:0) => 1-MLCL(0:0/16:0/16:0/16:0); enzyme: Cld1p (N1P9W4)
6. 2-MLCL(16:0/16:0/16:0/0:0) => CL(14:1(9Z)/14:1(11Z)/14:1(9Z)/22:0); enzyme: Taz1p (N1NWI7)

Pathway: Cardiolipin Biosynthesis CL(14:1(9Z)/14:1(11Z)/14:1(9Z)/22:0) (PW010368)